Phenylalanine metabolism in Cutibacterium acnes HL056PA1
Subsystem of AGORA2 Cutibacterium acnes HL056PA1, a genome-scale metabolic model of Cutibacterium acnes HL056PA1, version 2.01. It holds 11 reactions and 18 genes.

1. 3-deoxy-D-arabino-heptulosonate 7-phosphate synthetase, EC 4.1.2.15
   D-Erythrose 4-phosphate + H2O + Phosphoenolpyruvate → 2-Dehydro-3-deoxy-D-arabino-heptonate 7-phosphate + phosphate  (cytosol)
   Genes: unknown gene and HMPREF9617_RS07110 and unknown gene

2. 3-dehydroquinate synthase, EC 4.2.3.4
   2-Dehydro-3-deoxy-D-arabino-heptonate 7-phosphate → 3-Dehydroquinate + phosphate  (cytosol)
   Genes: WP_002516868.1 or WP_002517435.1 or HMPREF9617_RS04950

3. 3-dehydroquinate dehydratase, irreversible, EC 4.2.1.10
   3-Dehydroquinate → 3-Dehydroshikimate + H2O  (cytosol)
   Genes: HMPREF9617_RS09995 or WP_002516132.1

4. shikimate dehydrogenase, EC 1.1.1.25
   3-Dehydroshikimate + H+ + NADPH ⇌ NADP+ + Shikimate  (cytosol)
   Genes: HMPREF9617_RS04965 or WP_002516773.1

5. shikimate kinase, EC 2.7.1.71
   ATP + Shikimate → ADP + H+ + Shikimate 5-phosphate  (cytosol)
   Genes: 765119.3.1353_1.peg

6. 3-phosphoshikimate 1-carboxyvinyltransferase, EC 2.5.1.19
   Phosphoenolpyruvate + Shikimate 5-phosphate ⇌ 5-O-(1-Carboxyvinyl)-3-phosphoshikimate + phosphate  (cytosol)
   Genes: 765119.3.1441_6.peg

7. chorismate synthase, EC 4.2.3.5
   5-O-(1-Carboxyvinyl)-3-phosphoshikimate → chorismate + phosphate  (cytosol)
   Genes: 765119.3.1352_9.peg

8. chorismate mutase, EC 5.4.99.5
   chorismate → Prephenate  (cytosol)
   Genes: 765119.3.1804_10.peg

9. L-arogenate:2-oxoglutarate aminotransferase, EC 2.6.1.57
   L-Arogenate + Oxaloacetate ⇌ L-aspartate + Prephenate  (cytosol)
   Genes: 765119.3.1031_21.peg or 765119.3.1032_21.peg or 765119.3.1323_20.peg or 765119.3.2071_17.peg

10. Phenylalanine Transaminase, EC 2.6.1.1, 2.6.1.42, 2.6.1.5, 2.6.1.57, 2.6.1.58, 2.6.1.9
   2-Oxoglutarate + L-phenylalanine ⇌ L-glutamate + keto-phenylpyruvate  (cytosol)
   Genes: 765119.3.1031_21.peg or 765119.3.1032_21.peg or 765119.3.1323_20.peg or 765119.3.2071_17.peg

11. L-Phenylalanine ammonia-lyase
   L-phenylalanine ⇌ trans-Cinnamate + Ammonium  (cytosol)
   Genes: HMPREF9617_RS04170 or WP_002518175.1

Genes: 765119.3.1804_10.peg, 765119.3.1352_9.peg, HMPREF9617_RS07110, WP_002516868.1, WP_002517435.1, HMPREF9617_RS04950, HMPREF9617_RS09995, WP_002516132.1, 765119.3.1031_21.peg, 765119.3.1032_21.peg, 765119.3.1323_20.peg, 765119.3.2071_17.peg, 765119.3.1441_6.peg, HMPREF9617_RS04170, WP_002518175.1, HMPREF9617_RS04965, WP_002516773.1, 765119.3.1353_1.peg